One subsystem of Model Exported from COBRA Toolbox (emilpaulitz/PCM), a genome-scale metabolic model of an organism or community that the file does not name: 4 reactions and 1 gene.

reaction | equation | compartment | EC | gene rule | PMID
Phosphoglucomutase | beta-D-glucose 6-phosphate + 0.0395638 prot_G01274 -> Glucose 1-phosphate | chloroplast | 5.4.2.2 | ATTul_0_5G50380 | -
Phosphoglucomutase (reversible) | Glucose 1-phosphate + 0.11664 prot_G01274 -> beta-D-glucose 6-phosphate | chloroplast | 5.4.2.2 | ATTul_0_5G50380 | -
alpha-D-glucose 1,6-phosphomutase | 2 H+, proton + Glucose 1-phosphate + 0.11664 prot_G01274 -> D-Glucose 6-phosphate | chloroplast | 5.4.2.2 | ATTul_0_5G50380 | -
alpha-D-glucose 1,6-phosphomutase (reversible) | D-Glucose 6-phosphate + 0.0395638 prot_G01274 -> 2 H+, proton + Glucose 1-phosphate | chloroplast | 5.4.2.2 | ATTul_0_5G50380 | -

Subsystem: MetaCyc:GDP-alpha-D-glucose biosynthesis